A KEGG organism pathway
Organism: Psychrobacter sp. AntiMn-1 (Prokaryotes > Bacteria > other Gammaproteobacteria > Psychrobacter)
Derived from the reference map by orthology, which does not show that the pathway is active here.

## Reaction sequence 1 (genes listed for only part of it)
(1) GTP => 2,5-Diamino-6-(5-phospho-D-ribosylamino)pyrimidin-4(3H)-one. GTP + 4 H2O <=> Formate + 2,5-Diamino-6-(5-phospho-D-ribosylamino)pyrimidin-4(3H)-one + 2 Orthophosphate (R00425, EC 3.5.4.25). Catalysed by GTP cyclohydrolase II: AOT82_1518; 3,4-dihydroxy 2-butanone 4-phosphate synthase / GTP cyclohydrolase II: AOT82_1694.
(2) 2,5-Diamino-6-(5-phospho-D-ribosylamino)pyrimidin-4(3H)-one => 5-Amino-6-(5'-phosphoribosylamino)uracil. 2,5-Diamino-6-(5-phospho-D-ribosylamino)pyrimidin-4(3H)-one + H2O <=> 5-Amino-6-(5'-phosphoribosylamino)uracil + Ammonia (R03459, EC 3.5.4.26). Catalysed by diaminohydroxyphosphoribosylaminopyrimidine deaminase / 5-amino-6-(5-phosphoribosylamino)uracil reductase: AOT82_1828.
(3) 5-Amino-6-(5'-phosphoribosylamino)uracil => 5-Amino-6-(5'-phospho-D-ribitylamino)uracil. 5-Amino-6-(5'-phospho-D-ribitylamino)uracil + NADP+ <=> 5-Amino-6-(5'-phosphoribosylamino)uracil + NADPH + H+ (R03458, EC 1.1.1.193). Catalysed by diaminohydroxyphosphoribosylaminopyrimidine deaminase / 5-amino-6-(5-phosphoribosylamino)uracil reductase: AOT82_1828.
(4) 5-Amino-6-(5'-phospho-D-ribitylamino)uracil => 5-Amino-6-(1-D-ribitylamino)uracil. Reaction R07280. No gene is listed for this step.
(5) New starting compound: D-Ribulose 5-phosphate => L-3,4-Dihydroxybutan-2-one 4-phosphate. D-Ribulose 5-phosphate <=> L-3,4-Dihydroxybutan-2-one 4-phosphate + Formate (R07281, EC 4.1.99.12). Catalysed by 3,4-dihydroxy 2-butanone 4-phosphate synthase / GTP cyclohydrolase II: AOT82_1694.
(6) 5-Amino-6-(1-D-ribitylamino)uracil + L-3,4-Dihydroxybutan-2-one 4-phosphate => 6,7-Dimethyl-8-(D-ribityl)lumazine. 5-Amino-6-(1-D-ribitylamino)uracil + L-3,4-Dihydroxybutan-2-one 4-phosphate <=> 6,7-Dimethyl-8-(D-ribityl)lumazine + 2 H2O + Orthophosphate (R04457, EC 2.5.1.78). Catalysed by 6,7-dimethyl-8-ribityllumazine synthase: AOT82_1928.
(7) 6,7-Dimethyl-8-(D-ribityl)lumazine => Riboflavin. 2 6,7-Dimethyl-8-(D-ribityl)lumazine <=> Riboflavin + 5-Amino-6-(1-D-ribitylamino)uracil (R00066, EC 2.5.1.9). Catalysed by riboflavin synthase: AOT82_1829.
(8) Riboflavin => FMN. ATP + Riboflavin <=> ADP + FMN (R00549, EC 2.7.1.26). Catalysed by riboflavin kinase / FMN adenylyltransferase: AOT82_2346.
(9) FMN => FAD. ATP + FMN <=> Diphosphate + FAD (R00161, EC 2.7.7.2). Catalysed by riboflavin kinase / FMN adenylyltransferase: AOT82_2346.

The pathway described above: Riboflavin metabolism - Psychrobacter sp. AntiMn-1
KEGG pathway psya00740
Class: Metabolism > Metabolism of cofactors and vitamins
